One subsystem of Nostoc-punctiforme (paromita98/RECONSTRUCTION-OF-GENOME-SCALE-METABOLIC-MODEL), a genome-scale metabolic model of Nostoc punctiforme: 4 reactions and 15 genes.

reaction | equation | compartment | EC | gene rule | PMID
ATP phosphohydrolase (protein-secreting) | H2O + ATP => Phosphate + H+ + ADP | cytosol | 7.1.2.2, 3.6.3.14 | NC_010628_1_6021004_6022416 or NC_010628_1_1018547_1017063 or NC_010628_1_1054038_1054808 or NC_010628_1_3393482_3395239 or NC_010628_1_5156627_5155875 or NC_010628_1_5157981_5157202 or NC_010628_1_5203487_5204953 or NC_010628_1_5897010_5896237 or NC_010628_1_5921356_5920196 or NC_010628_1_6645883_6647358 or NC_010628_1_6647780_6649246 or NC_010628_1_7094219_7092741 or NC_010628_1_7277148_7278608 or NC_010628_1_8145665_8144184 | -
UDP-N-acetyl-D-glucosamine 2-epimerase | H2O + UDP-N-acetylglucosamine => UDP + N-Acetyl-D-mannosamine | cytosol | 5.1.3.14 | NC_010628_1_3128709_3127615 | -
UDP-N-acetyl-D-glucosamine 2-epimerase | UDP-N-acetylglucosamine <=> UDP-N-acetyl-D-mannosamine | cytosol | 5.1.3.14 | NC_010628_1_3128709_3127615 | -
N-acetyl-D-mannosamine N-acetylmannosaminohydrolase | H2O + UDP-N-acetyl-D-mannosamine => UDP + N-Acetyl-D-mannosamine | cytosol | 5.1.3.14 | NC_010628_1_3128709_3127615 | -

Genes: NC_010628_1_6021004_6022416, NC_010628_1_1018547_1017063, NC_010628_1_1054038_1054808, NC_010628_1_3393482_3395239, NC_010628_1_5156627_5155875, NC_010628_1_5157981_5157202, NC_010628_1_5203487_5204953, NC_010628_1_5897010_5896237, NC_010628_1_5921356_5920196, NC_010628_1_6645883_6647358, NC_010628_1_6647780_6649246, NC_010628_1_7094219_7092741, NC_010628_1_7277148_7278608, NC_010628_1_8145665_8144184, NC_010628_1_3128709_3127615

Subsystem: poly(3-O-beta-D-glucopyranosyl-N-acetylgalactosamine 1-phosphate) wall teichoic acid biosynthesis